# Biosynthesis of amino acids - Alteromonas sp. OM2203
KEGG pathway altz01230
Organism: Alteromonas sp. OM2203 (Prokaryotes > Bacteria > other Gammaproteobacteria > Alteromonas)
Derived from the reference map by orthology, which does not show that the pathway is active here.
Only part of this genome's gene assignments is listed here.
Class: Pathway map

This map presents a modular architecture of the biosynthesis pathways of twenty amino acids, which may be viewed as consisting of the core part and its extensions. The core part is the KEGG module for conversion of three-carbon compounds from glyceraldehyde-3P to pyruvate, together with the pathways around serine and glycine. This KEGG module is the most conserved one in the KEGG MODULE database and is found in almost all the completely sequenced genomes. The extensions are the pathways containing the reaction modules RM001, RM033, RM032, and RM002 for biosynthesis of branched-chain amino acids (left) and basic amino acids (bottom), and the pathways for biosynthesis of histidine and aromatic amino acids (top right). It is interesting to note that the so-called essential amino acids that cannot be synthesized in human and other organisms generally appear in these extensions. Furthermore, the bottom extension of basic amino acids appears to be most divergent containing multiple pathways for lysine biosynthesis and multiple gene sets for arginine biosynthesis.

## Valine/isoleucine biosynthesis, pyruvate => valine / 2-oxobutanoate => isoleucine (module M00019, complete in this genome)
Step 1: Pyruvate => (S)-2-Acetolactate. (S)-2-Acetolactate + CO2 <=> 2 Pyruvate (R00226, EC 2.2.1.6). Catalysed by acetolactate synthase I/III small subunit: ilvN (ACM0P2_02150).
Step 2: (S)-2-Acetolactate <=> 3-Hydroxy-3-methyl-2-oxobutanoic acid (R05071, EC 1.1.1.86). Catalysed by ketol-acid reductoisomerase: ilvC (ACM0P2_19595).
Step 3: 3-Hydroxy-3-methyl-2-oxobutanoic acid => (R)-2,3-Dihydroxy-3-methylbutanoate. (R)-2,3-Dihydroxy-3-methylbutanoate + NADP+ <=> 3-Hydroxy-3-methyl-2-oxobutanoic acid + NADPH + H+ (R04440, EC 1.1.1.86). Catalysed by ketol-acid reductoisomerase: ilvC.
Alternative to steps 2-3: (S)-2-Acetolactate => (R)-2,3-Dihydroxy-3-methylbutanoate. (R)-2,3-Dihydroxy-3-methylbutanoate + NADP+ <=> (S)-2-Acetolactate + NADPH + H+ (R04439, EC 1.1.1.86). Catalysed by ketol-acid reductoisomerase: ilvC.
Step 4: (R)-2,3-Dihydroxy-3-methylbutanoate => 3-Methyl-2-oxobutanoic acid. (R)-2,3-Dihydroxy-3-methylbutanoate <=> 3-Methyl-2-oxobutanoic acid + H2O (R04441, EC 4.2.1.9). Catalysed by dihydroxy-acid dehydratase: ilvD (ACM0P2_19575).
Step 5: 3-Methyl-2-oxobutanoic acid <=> L-Valine. L-Valine + 2-Oxoglutarate <=> 3-Methyl-2-oxobutanoic acid + L-Glutamate (R01214, EC 2.6.1.42). Catalysed by branched-chain amino acid aminotransferase: ACM0P2_01600.
Step 6: New starting compound: 2-Oxobutanoate => (S)-2-Aceto-2-hydroxybutanoate. Pyruvate + 2-Oxobutanoate <=> (S)-2-Aceto-2-hydroxybutanoate + CO2 (R08648, EC 2.2.1.6). Catalysed by acetolactate synthase I/III small subunit: ilvN.
Step 7: (S)-2-Aceto-2-hydroxybutanoate <=> (R)-3-Hydroxy-3-methyl-2-oxopentanoate (R05069, EC 1.1.1.86). Catalysed by ketol-acid reductoisomerase: ilvC.
Step 8: (R)-3-Hydroxy-3-methyl-2-oxopentanoate => (R)-2,3-Dihydroxy-3-methylpentanoate. (R)-2,3-Dihydroxy-3-methylpentanoate + NADP+ <=> (R)-3-Hydroxy-3-methyl-2-oxopentanoate + NADPH + H+ (R05068, EC 1.1.1.86). Catalysed by ketol-acid reductoisomerase: ilvC.
Step 9: (R)-2,3-Dihydroxy-3-methylpentanoate => (S)-3-Methyl-2-oxopentanoic acid. (R)-2,3-Dihydroxy-3-methylpentanoate <=> (S)-3-Methyl-2-oxopentanoic acid + H2O (R05070, EC 4.2.1.9). Catalysed by dihydroxy-acid dehydratase: ilvD.
Step 10: (S)-3-Methyl-2-oxopentanoic acid <=> L-Isoleucine. L-Isoleucine + 2-Oxoglutarate <=> (S)-3-Methyl-2-oxopentanoic acid + L-Glutamate (R02199, EC 2.6.1.42). Catalysed by branched-chain amino acid aminotransferase: ACM0P2_01600.

## Lysine biosynthesis, succinyl-DAP pathway, aspartate => lysine (module M00016, complete in this genome)
Step 1: L-Aspartate => 4-Phospho-L-aspartate. ATP + L-Aspartate <=> ADP + 4-Phospho-L-aspartate (R00480, EC 2.7.2.4). Catalysed by aspartate kinase: lysC (ACM0P2_03330); bifunctional aspartokinase / homoserine dehydrogenase 1: thrA (ACM0P2_15150).
Step 2: 4-Phospho-L-aspartate => L-Aspartate 4-semialdehyde. Reaction R02291.
Step 3: L-Aspartate 4-semialdehyde => (2S,4S)-4-Hydroxy-2,3,4,5-tetrahydrodipicolinate. L-Aspartate 4-semialdehyde + Pyruvate <=> (2S,4S)-4-Hydroxy-2,3,4,5-tetrahydrodipicolinate + H2O (R10147, EC 4.3.3.7). Catalysed by 4-hydroxy-tetrahydrodipicolinate synthase: dapA (ACM0P2_10990).
Step 4: (2S,4S)-4-Hydroxy-2,3,4,5-tetrahydrodipicolinate => 2,3,4,5-Tetrahydrodipicolinate. 2,3,4,5-Tetrahydrodipicolinate + NAD+ + H2O <=> (2S,4S)-4-Hydroxy-2,3,4,5-tetrahydrodipicolinate + NADH + H+ (R04198, EC 1.17.1.8). Catalysed by 4-hydroxy-tetrahydrodipicolinate reductase: dapB (ACM0P2_07365). Alternatively: 2,3,4,5-Tetrahydrodipicolinate + NADP+ + H2O <=> (2S,4S)-4-Hydroxy-2,3,4,5-tetrahydrodipicolinate + NADPH + H+ (R04199, EC 1.17.1.8). Catalysed by 4-hydroxy-tetrahydrodipicolinate reductase: dapB.
Step 5: 2,3,4,5-Tetrahydrodipicolinate => N-Succinyl-2-L-amino-6-oxoheptanedioate. Succinyl-CoA + 2,3,4,5-Tetrahydrodipicolinate + H2O <=> CoA + N-Succinyl-2-L-amino-6-oxoheptanedioate (R04365, EC 2.3.1.117). Catalysed by 2,3,4,5-tetrahydropyridine-2,6-dicarboxylate N-succinyltransferase: dapD (ACM0P2_04785).
Step 6: N-Succinyl-2-L-amino-6-oxoheptanedioate => N-Succinyl-LL-2,6-diaminoheptanedioate. N-Succinyl-LL-2,6-diaminoheptanedioate + 2-Oxoglutarate <=> N-Succinyl-2-L-amino-6-oxoheptanedioate + L-Glutamate (R04475, EC 2.6.1.17). Catalysed by acetylornithine/N-succinyldiaminopimelate aminotransferase: ACM0P2_01870.
Step 7: N-Succinyl-LL-2,6-diaminoheptanedioate => LL-2,6-Diaminoheptanedioate. N-Succinyl-LL-2,6-diaminoheptanedioate + H2O <=> Succinate + LL-2,6-Diaminoheptanedioate (R02734, EC 3.5.1.18). Catalysed by succinyl-diaminopimelate desuccinylase: dapE (ACM0P2_07780), dapE (ACM0P2_13455).
Step 8: LL-2,6-Diaminoheptanedioate <=> meso-2,6-Diaminoheptanedioate (R02735, EC 5.1.1.7). Catalysed by diaminopimelate epimerase: dapF (ACM0P2_00990).
Step 9: meso-2,6-Diaminoheptanedioate => L-Lysine. meso-2,6-Diaminoheptanedioate <=> L-Lysine + CO2 (R00451, EC 4.1.1.20). Catalysed by diaminopimelate decarboxylase: lysA (ACM0P2_00995).

## Histidine biosynthesis, PRPP => histidine (module M00026, complete in this genome)
Step 1: 5-Phospho-alpha-D-ribose 1-diphosphate => 1-(5-Phospho-D-ribosyl)-ATP. 1-(5-Phospho-D-ribosyl)-ATP + Diphosphate <=> ATP + 5-Phospho-alpha-D-ribose 1-diphosphate (R01071, EC 2.4.2.17). Catalysed by ATP phosphoribosyltransferase: hisG (ACM0P2_12870).
Step 2: 1-(5-Phospho-D-ribosyl)-ATP => Phosphoribosyl-AMP. 1-(5-Phospho-D-ribosyl)-ATP + H2O <=> Phosphoribosyl-AMP + Diphosphate (R04035, EC 3.6.1.31). Catalysed by phosphoribosyl-AMP cyclohydrolase / phosphoribosyl-ATP pyrophosphohydrolase: hisIE (ACM0P2_12905).
Step 3: Phosphoribosyl-AMP => 5-(5-Phospho-D-ribosylaminoformimino)-1-(5-phosphoribosyl)-imidazole-4-carboxamide. Phosphoribosyl-AMP + H2O <=> 5-(5-Phospho-D-ribosylaminoformimino)-1-(5-phosphoribosyl)-imidazole-4-carboxamide (R04037, EC 3.5.4.19). Catalysed by phosphoribosyl-AMP cyclohydrolase / phosphoribosyl-ATP pyrophosphohydrolase: hisIE.
Step 4: 5-(5-Phospho-D-ribosylaminoformimino)-1-(5-phosphoribosyl)-imidazole-4-carboxamide => N-(5'-Phospho-D-1'-ribulosylformimino)-5-amino-1-(5''-phospho-D-ribosyl)-4-imidazolecarboxamide. Reaction R04640.
Step 5: N-(5'-Phospho-D-1'-ribulosylformimino)-5-amino-1-(5''-phospho-D-ribosyl)-4-imidazolecarboxamide => D-erythro-1-(Imidazol-4-yl)glycerol 3-phosphate. N-(5'-Phospho-D-1'-ribulosylformimino)-5-amino-1-(5''-phospho-D-ribosyl)-4-imidazolecarboxamide + L-Glutamine <=> D-erythro-1-(Imidazol-4-yl)glycerol 3-phosphate + 1-(5'-Phosphoribosyl)-5-amino-4-imidazolecarboxamide + L-Glutamate (R04558, EC 4.3.2.10). Catalysed by imidazole glycerol-phosphate synthase subunit HisF: hisF (ACM0P2_12900); imidazole glycerol-phosphate synthase subunit HisH: hisH (ACM0P2_12890).
Step 6: D-erythro-1-(Imidazol-4-yl)glycerol 3-phosphate => 3-(Imidazol-4-yl)-2-oxopropyl phosphate. D-erythro-1-(Imidazol-4-yl)glycerol 3-phosphate <=> 3-(Imidazol-4-yl)-2-oxopropyl phosphate + H2O (R03457, EC 4.2.1.19). Catalysed by imidazoleglycerol-phosphate dehydratase / histidinol-phosphatase: hisB (ACM0P2_12885).
Step 7: 3-(Imidazol-4-yl)-2-oxopropyl phosphate => L-Histidinol phosphate. Reaction R03243.
Step 8: L-Histidinol phosphate => L-Histidinol. L-Histidinol phosphate + H2O <=> L-Histidinol + Orthophosphate (R03013, EC 3.1.3.15). Catalysed by imidazoleglycerol-phosphate dehydratase / histidinol-phosphatase: hisB.
Step 9: L-Histidinol => L-Histidinal. L-Histidinol + NAD+ <=> L-Histidinal + NADH + H+ (R03012, EC 1.1.1.23). Catalysed by histidinol dehydrogenase: hisD (ACM0P2_12875).
Step 10: L-Histidinal => L-Histidine. L-Histidinal + H2O + NAD+ <=> L-Histidine + NADH + H+ (R01163, EC 1.1.1.23). Catalysed by histidinol dehydrogenase: hisD.

## Shikimate pathway, phosphoenolpyruvate + erythrose-4P => chorismate (module M00022, complete in this genome)
Step 1: Phosphoenolpyruvate + D-Erythrose 4-phosphate => 2-Dehydro-3-deoxy-D-arabino-heptonate 7-phosphate. Reaction R01826.
Step 2: 2-Dehydro-3-deoxy-D-arabino-heptonate 7-phosphate => 3-Dehydroquinate. 2-Dehydro-3-deoxy-D-arabino-heptonate 7-phosphate <=> 3-Dehydroquinate + Orthophosphate (R03083, EC 4.2.3.4). Catalysed by 3-dehydroquinate synthase: aroB (ACM0P2_01920).
Step 3: 3-Dehydroquinate => 3-Dehydroshikimate. 3-Dehydroquinate <=> 3-Dehydroshikimate + H2O (R03084, EC 4.2.1.10). Catalysed by 3-dehydroquinate dehydratase II: aroQ (ACM0P2_19115).
Step 4: 3-Dehydroshikimate => Shikimate. Reaction R02413.
Step 5: Shikimate => Shikimate 3-phosphate. ATP + Shikimate <=> ADP + Shikimate 3-phosphate (R02412, EC 2.7.1.71). Catalysed by shikimate kinase: aroK (ACM0P2_01925).
Step 6: Shikimate 3-phosphate => 5-O-(1-Carboxyvinyl)-3-phosphoshikimate. Phosphoenolpyruvate + Shikimate 3-phosphate <=> Orthophosphate + 5-O-(1-Carboxyvinyl)-3-phosphoshikimate (R03460, EC 2.5.1.19). Catalysed by 3-phosphoshikimate 1-carboxyvinyltransferase: aroA (ACM0P2_10915).
Step 7: 5-O-(1-Carboxyvinyl)-3-phosphoshikimate => Chorismate. 5-O-(1-Carboxyvinyl)-3-phosphoshikimate <=> Chorismate + Orthophosphate (R01714, EC 4.2.3.5). Catalysed by chorismate synthase: aroC (ACM0P2_05915).

## Glycolysis, core module involving three-carbon compounds (module M00002, complete in this genome)
Step 1: Glycerone phosphate <=> D-Glyceraldehyde 3-phosphate. D-Glyceraldehyde 3-phosphate <=> Glycerone phosphate (R01015, EC 5.3.1.1). Catalysed by triosephosphate isomerase (TIM): tpiA (ACM0P2_09405).
Step 2: D-Glyceraldehyde 3-phosphate <=> 3-Phospho-D-glyceroyl phosphate. Reaction R01061 or R01063.
Step 3: 3-Phospho-D-glyceroyl phosphate <=> 3-Phospho-D-glycerate. Reaction R01512.
Step 4: 3-Phospho-D-glycerate <=> 2-Phospho-D-glycerate. 2-Phospho-D-glycerate <=> 3-Phospho-D-glycerate (R01518, EC 5.4.2.11). Catalysed by 2,3-bisphosphoglycerate-dependent phosphoglycerate mutase: gpmA (ACM0P2_01605).
Step 5: 2-Phospho-D-glycerate <=> Phosphoenolpyruvate. 2-Phospho-D-glycerate <=> Phosphoenolpyruvate + H2O (R00658, EC 4.2.1.11). Catalysed by enolase 1/2/3: eno (ACM0P2_04550).
Step 6: Phosphoenolpyruvate => Pyruvate. ATP + Pyruvate <=> ADP + Phosphoenolpyruvate (R00200, EC 2.7.1.40). Catalysed by pyruvate kinase: pyk (ACM0P2_12110).

## Pentose phosphate pathway, non-oxidative phase, fructose-6P => ribose-5P (module M00007, complete in this genome)
Step 1: D-Fructose 6-phosphate + D-Glyceraldehyde 3-phosphate <=> D-Erythrose 4-phosphate + D-Xylulose 5-phosphate (R01067, EC 2.2.1.1). Catalysed by transketolase: tkt (ACM0P2_04100).
Step 2: D-Erythrose 4-phosphate + D-Fructose 6-phosphate <=> Sedoheptulose 7-phosphate + D-Glyceraldehyde 3-phosphate. Sedoheptulose 7-phosphate + D-Glyceraldehyde 3-phosphate <=> D-Erythrose 4-phosphate + D-Fructose 6-phosphate (R08575, EC 2.2.1.2). Catalysed by transaldolase: tal (ACM0P2_15120).
Step 3: Sedoheptulose 7-phosphate + D-Glyceraldehyde 3-phosphate <=> D-Ribose 5-phosphate + D-Xylulose 5-phosphate (R01641, EC 2.2.1.1). Catalysed by transketolase: tkt.
Step 4: D-Xylulose 5-phosphate <=> D-Ribulose 5-phosphate. Reaction R01529.
Step 5: D-Ribulose 5-phosphate <=> D-Ribose 5-phosphate. D-Ribose 5-phosphate <=> D-Ribulose 5-phosphate (R01056, EC 5.3.1.6). Catalysed by ribose 5-phosphate isomerase A: rpiA (ACM0P2_14670).

## Citrate cycle, first carbon oxidation, oxaloacetate => 2-oxoglutarate (module M00010, complete in this genome)
Step 1: Oxaloacetate + Acetyl-CoA => Citrate. Citrate + CoA <=> Acetyl-CoA + H2O + Oxaloacetate (R00351, EC 2.3.3.5). Catalysed by 2-methylcitrate synthase: prpC (ACM0P2_15355).
Step 2: Citrate => Isocitrate. Citrate <=> cis-Aconitate + H2O (R01325, EC 4.2.1.3). Catalysed by aconitate hydratase A / 2-methylisocitrate dehydratase: acnA (ACM0P2_01615). Then: Isocitrate <=> cis-Aconitate + H2O (R01900, EC 4.2.1.3). Catalysed by aconitate hydratase A / 2-methylisocitrate dehydratase: acnA. Alternatively: Citrate <=> Isocitrate (R01324, EC 4.2.1.3). Catalysed by aconitate hydratase A / 2-methylisocitrate dehydratase: acnA.
Step 3: Isocitrate => 2-Oxoglutarate. Reaction R01899 then R00268 or R00267 or R00709.

## Methionine biosynthesis, aspartate => homoserine => methionine (module M00017, partly present)
Step 1: L-Aspartate => 4-Phospho-L-aspartate. Reaction R00480 (lysC, thrA), as in step 1 of module M00016.
Step 2: 4-Phospho-L-aspartate => L-Aspartate 4-semialdehyde. Reaction R02291.
Step 3: L-Aspartate 4-semialdehyde => L-Homoserine. L-Homoserine + NAD+ <=> L-Aspartate 4-semialdehyde + NADH + H+ (R01773, EC 1.1.1.3). Catalysed by bifunctional aspartokinase / homoserine dehydrogenase 1: thrA. Alternatively: L-Homoserine + NADP+ <=> L-Aspartate 4-semialdehyde + NADPH + H+ (R01775, EC 1.1.1.3). Catalysed by bifunctional aspartokinase / homoserine dehydrogenase 1: thrA.
Step 4: L-Homoserine => O-Succinyl-L-homoserine. Succinyl-CoA + L-Homoserine <=> CoA + O-Succinyl-L-homoserine (R01777, EC 2.3.1.46). Catalysed by homoserine O-succinyltransferase/O-acetyltransferase: metA (ACM0P2_05400).
Step 5: O-Succinyl-L-homoserine => L-Cystathionine. Reaction R03260.
Step 6: From the product of step 3: L-Homoserine => O-Phospho-L-homoserine. ATP + L-Homoserine <=> ADP + O-Phospho-L-homoserine (R01771, EC 2.7.1.39). Catalysed by homoserine kinase: thrB (ACM0P2_15145).
Step 7: O-Phospho-L-homoserine => L-Cystathionine. Reaction R13363.
Step 8: L-Cystathionine => L-Homocysteine. Reaction R01286.
Step 9: L-Homocysteine => L-Methionine. 5-Methyltetrahydrofolate + L-Homocysteine <=> Tetrahydrofolate + L-Methionine (R00946, EC 2.1.1.13). Catalysed by 5-methyltetrahydrofolate--homocysteine methyltransferase: metH (ACM0P2_05410).

## Ornithine biosynthesis, glutamate => ornithine (module M00028, partly present)
Step 1: L-Glutamate => N-Acetyl-L-glutamate. Acetyl-CoA + L-Glutamate <=> CoA + N-Acetyl-L-glutamate (R00259, EC 2.3.1.1). Catalysed by amino-acid N-acetyltransferase: argA (ACM0P2_01990).
Step 2: N-Acetyl-L-glutamate => N-Acetyl-L-glutamate 5-phosphate. ATP + N-Acetyl-L-glutamate <=> ADP + N-Acetyl-L-glutamate 5-phosphate (R02649, EC 2.7.2.8). Catalysed by acetylglutamate kinase: argB (ACM0P2_02010).
Step 3: N-Acetyl-L-glutamate 5-phosphate => N-Acetyl-L-glutamate 5-semialdehyde. N-Acetyl-L-glutamate 5-semialdehyde + Orthophosphate + NADP+ <=> N-Acetyl-L-glutamate 5-phosphate + NADPH + H+ (R03443, EC 1.2.1.38). Catalysed by N-acetyl-gamma-glutamyl-phosphate reductase: argC (ACM0P2_02015).
Step 4: N-Acetyl-L-glutamate 5-semialdehyde => N-Acetylornithine. N-Acetylornithine + 2-Oxoglutarate <=> N-Acetyl-L-glutamate 5-semialdehyde + L-Glutamate (R02283, EC 2.6.1.11). Catalysed by acetylornithine/N-succinyldiaminopimelate aminotransferase: ACM0P2_01870.
Step 5: N-Acetylornithine => L-Ornithine. Reaction R00669 or R02282.

## Phenylalanine biosynthesis, chorismate => phenylpyruvate => phenylalanine (module M00024, partly present)
Step 1: Chorismate <=> Prephenate (R01715, EC 5.4.99.5). Catalysed by chorismate mutase / prephenate dehydratase: pheA (ACM0P2_06630); chorismate mutase / prephenate dehydrogenase: tyrA (ACM0P2_06625).
Step 2: Prephenate => Phenylpyruvate. Prephenate <=> Phenylpyruvate + H2O + CO2 (R01373, EC 4.2.1.51). Catalysed by chorismate mutase / prephenate dehydratase: pheA.
Step 3: Phenylpyruvate => L-Phenylalanine. L-Phenylalanine + 2-Oxoglutarate <=> Phenylpyruvate + L-Glutamate (R00694, EC 2.6.1.1). Catalysed by aspartate aminotransferase: ACM0P2_11280.

## Tyrosine biosynthesis, chorismate => HPP => tyrosine (module M00025, partly present)
Step 1: Chorismate => Prephenate. Reaction R01715 (pheA, tyrA), as in step 1 of module M00024.
Step 2: Prephenate => 3-(4-Hydroxyphenyl)pyruvate. Prephenate + NAD+ <=> 3-(4-Hydroxyphenyl)pyruvate + CO2 + NADH + H+ (R01728, EC 1.3.1.12). Catalysed by chorismate mutase / prephenate dehydrogenase: tyrA.
Step 3: 3-(4-Hydroxyphenyl)pyruvate => L-Tyrosine. L-Tyrosine + 2-Oxoglutarate <=> 3-(4-Hydroxyphenyl)pyruvate + L-Glutamate (R00734, EC 2.6.1.1). Catalysed by aspartate aminotransferase: ACM0P2_11280.

## Isoleucine biosynthesis, pyruvate => 2-oxobutanoate (module M00535, partly present)
Step 1: Pyruvate => (R)-2-Methylmalate. Reaction R07399.
Step 2: (R)-2-Methylmalate => 2-Methylmaleate. (R)-2-Methylmalate <=> 2-Methylmaleate + H2O (R03896, EC 4.2.1.35). Catalysed by 3-isopropylmalate/(R)-2-methylmalate dehydratase large subunit: leuC (ACM0P2_04530); 3-isopropylmalate/(R)-2-methylmalate dehydratase small subunit: leuD (ACM0P2_04525).
Step 3: 2-Methylmaleate => D-erythro-3-Methylmalate. 2-Methylmaleate + H2O <=> D-erythro-3-Methylmalate (R03898, EC 4.2.1.35). Catalysed by 3-isopropylmalate/(R)-2-methylmalate dehydratase large subunit: leuC; 3-isopropylmalate/(R)-2-methylmalate dehydratase small subunit: leuD.
Step 4: D-erythro-3-Methylmalate => 2-Oxobutanoate. 2-Oxobutanoate + CO2 + NADH + H+ <=> D-erythro-3-Methylmalate + NAD+ (R00994, EC 1.1.1.85). Catalysed by 3-isopropylmalate dehydrogenase: leuB (ACM0P2_04535).

## Serine biosynthesis, glycerate-3P => serine (module M00020, partly present)
Step 1: 3-Phospho-D-glycerate <=> 3-Phosphonooxypyruvate. Reaction R01513.
Step 2: 3-Phosphonooxypyruvate <=> O-Phospho-L-serine. O-Phospho-L-serine + 2-Oxoglutarate <=> 3-Phosphonooxypyruvate + L-Glutamate (R04173, EC 2.6.1.52). Catalysed by phosphoserine aminotransferase: serC (ACM0P2_10920).
Step 3: O-Phospho-L-serine => L-Serine. O-Phospho-L-serine + H2O <=> L-Serine + Orthophosphate (R00582, EC 3.1.3.3). Catalysed by phosphoserine phosphatase: serB (ACM0P2_13230).

## Proline biosynthesis, glutamate => proline (module M00015, partly present)
Step 1: L-Glutamate => L-Glutamyl 5-phosphate. ATP + L-Glutamate <=> ADP + L-Glutamyl 5-phosphate (R00239, EC 2.7.2.11). Catalysed by glutamate 5-kinase: proB (ACM0P2_09475), proB (ACM0P2_19650).
Step 2: L-Glutamyl 5-phosphate => L-Glutamate 5-semialdehyde. Reaction R03313.
Step 3: L-Glutamate 5-semialdehyde => (S)-1-Pyrroline-5-carboxylate. L-Glutamate 5-semialdehyde <=> (S)-1-Pyrroline-5-carboxylate + H2O (R03314). Non-enzymatic.
Step 4: (S)-1-Pyrroline-5-carboxylate => L-Proline. L-Proline + NADP+ <=> (S)-1-Pyrroline-5-carboxylate + NADPH + H+ (R01251, EC 1.5.1.2). Catalysed by pyrroline-5-carboxylate reductase: proC (ACM0P2_15025).

## Further reactions
N-(L-Arginino)succinate => L-Arginine + Fumarate. N-(L-Arginino)succinate <=> Fumarate + L-Arginine (R01086, EC 4.3.2.1). Catalysed by argininosuccinate lyase: argH (ACM0P2_01995).
L-Threonine => 2-Oxobutanoate. L-Threonine <=> 2-Oxobutanoate + Ammonia (R00996, EC 4.3.1.19). Catalysed by threonine dehydratase: ilvA (ACM0P2_19570).
L-Methionine => S-Adenosyl-L-methionine. Orthophosphate + Diphosphate + S-Adenosyl-L-methionine <=> ATP + L-Methionine + H2O (R00177, EC 2.5.1.6). Catalysed by S-adenosylmethionine synthetase: metK (ACM0P2_04095).
Indoleglycerol phosphate => L-Tryptophan. L-Serine + Indoleglycerol phosphate <=> L-Tryptophan + D-Glyceraldehyde 3-phosphate + H2O (R02722, EC 4.2.1.20). Catalysed by tryptophan synthase alpha chain: trpA (ACM0P2_07180).
O-Phospho-L-homoserine => L-Threonine. O-Phospho-L-homoserine + H2O <=> L-Threonine + Orthophosphate (R01466, EC 4.2.3.1). Catalysed by threonine synthase: thrC (ACM0P2_15140).
D-Fructose 6-phosphate <=> D-Fructose 1,6-bisphosphate. ATP + D-Fructose 6-phosphate <=> ADP + D-Fructose 1,6-bisphosphate (R00756, EC 2.7.1.11). Catalysed by 6-phosphofructokinase 1: ACM0P2_10280.
L-Arogenate => L-Phenylalanine. L-Arogenate <=> L-Phenylalanine + H2O + CO2 (R00691, EC 4.2.1.51). Catalysed by chorismate mutase / prephenate dehydratase: pheA.
L-Serine => O-Acetyl-L-serine. L-Serine + Acetyl-CoA <=> O-Acetyl-L-serine + CoA (R00586, EC 2.3.1.30). Catalysed by serine O-acetyltransferase: cysE (ACM0P2_00970), cysE (ACM0P2_13715).
3-Methyl-2-oxobutanoic acid => alpha-Isopropylmalate. alpha-Isopropylmalate + CoA <=> Acetyl-CoA + 3-Methyl-2-oxobutanoic acid + H2O (R01213, EC 2.3.3.13). Catalysed by 2-isopropylmalate synthase: leuA (ACM0P2_04540).
alpha-Isopropylmalate => (2R,3S)-3-Isopropylmalate. (2R,3S)-3-Isopropylmalate <=> alpha-Isopropylmalate (R10170, EC 4.2.1.33). Catalysed by 3-isopropylmalate/(R)-2-methylmalate dehydratase large subunit: leuC; 3-isopropylmalate/(R)-2-methylmalate dehydratase small subunit: leuD.
(2R,3S)-3-Isopropylmalate => 4-Methyl-2-oxopentanoate. (2R,3S)-3-Isopropylmalate + NAD+ <=> 4-Methyl-2-oxopentanoate + CO2 + NADH + H+ (R10052, EC 1.1.1.85). Catalysed by 3-isopropylmalate dehydrogenase: leuB.
L-Aspartate <=> Oxaloacetate. L-Aspartate + 2-Oxoglutarate <=> Oxaloacetate + L-Glutamate (R00355, EC 2.6.1.1). Catalysed by aspartate aminotransferase: ACM0P2_11280.
L-Aspartate => L-Asparagine. ATP + L-Aspartate + L-Glutamine + H2O <=> AMP + Diphosphate + L-Asparagine + L-Glutamate (R00578, EC 6.3.5.4). Catalysed by asparagine synthase (glutamine-hydrolysing): asnB (ACM0P2_06375), asnB (ACM0P2_13960).
L-Glutamate => L-Glutamine. ATP + L-Glutamate + Ammonia <=> ADP + Orthophosphate + L-Glutamine (R00253, EC 6.3.1.2). Catalysed by glutamine synthetase: glnA (ACM0P2_15645).
L-Glutamine => L-Glutamate. 2 L-Glutamate + NADP+ <=> L-Glutamine + 2-Oxoglutarate + NADPH + H+ (R00114, EC 1.4.1.13). Catalysed by glutamate synthase (NADPH) large chain: gltB (ACM0P2_15430).
Glycine <=> L-Serine. 5,10-Methylenetetrahydrofolate + Glycine + H2O <=> Tetrahydrofolate + L-Serine (R00945, EC 2.1.2.1). Catalysed by glycine hydroxymethyltransferase: glyA (ACM0P2_13200).
L-Serine => Pyruvate. L-Serine <=> Pyruvate + Ammonia (R00220, EC 4.3.1.19). Catalysed by threonine dehydratase: ilvA.
(S)-1-Pyrroline-5-carboxylate => L-Proline. L-Proline + NAD+ <=> (S)-1-Pyrroline-5-carboxylate + NADH + H+ (R01248, EC 1.5.1.2). Catalysed by pyrroline-5-carboxylate reductase: proC.
L-Phenylalanine => L-Tyrosine. Tetrahydrobiopterin + L-Phenylalanine + Oxygen <=> Dihydrobiopterin + L-Tyrosine + H2O (R01795, EC 1.14.16.1). Catalysed by phenylalanine-4-hydroxylase: phhA (ACM0P2_05565).
L-Histidinol => L-Histidine. L-Histidinol + 2 NAD+ + H2O <=> L-Histidine + 2 NADH + 2 H+ (R01158, EC 1.1.1.23). Catalysed by histidinol dehydrogenase: hisD.
L-Leucine <=> 4-Methyl-2-oxopentanoate. L-Leucine + 2-Oxoglutarate <=> 4-Methyl-2-oxopentanoate + L-Glutamate (R01090, EC 2.6.1.42). Catalysed by branched-chain amino acid aminotransferase: ACM0P2_01600.

## Modules complete in this genome
Valine/isoleucine biosynthesis, pyruvate => valine / 2-oxobutanoate => isoleucine (M00019)
Cysteine biosynthesis, serine => cysteine (M00021)
Shikimate pathway, phosphoenolpyruvate + erythrose-4P => chorismate (M00022)
Tryptophan biosynthesis, chorismate => tryptophan (M00023)
Histidine biosynthesis, PRPP => histidine (M00026)
Citrate cycle, first carbon oxidation, oxaloacetate => 2-oxoglutarate (M00010)
Glycolysis, core module involving three-carbon compounds (M00002)
Pentose phosphate pathway, non-oxidative phase, fructose-6P => ribose-5P (M00007)
Lysine biosynthesis, succinyl-DAP pathway, aspartate => lysine (M00016)
Isoleucine biosynthesis, threonine => 2-oxobutanoate => isoleucine (M00570)
Leucine biosynthesis, 2-oxoisovalerate => 2-oxoisocaproate (M00432)
